One subsystem of iCTH669 (jonathanrsr/ChE-411-Project), a genome-scale metabolic model of an organism or community that the file does not name: 4 reactions and 5 genes.
The model file names no subsystems; reactions are grouped by the subsystem or pathway that their identifiers have in BiGG, VMH, KEGG or MetaCyc, so a group may be only a fragment of its pathway.

reaction | equation | compartment | EC | gene rule | PMID
Glycine C-acetyltransferase | Acetyl CoA c + Glycine_c <-> L 2 Amino acetoacetate c + CoA_c | cytosol | 2.3.1.29 | GenBank_8__amino__7__oxononanoate_synthase_Clo1313_2210 | -
Glycine hydroxymethyltransferase, reversible | Glycine_c + H2O_c + 5 10 Methylenetetrahydrofolate c <-> L Serine c + Tetrahydrofolate_c | cytosol | 2.1.2.1 | GenBank_Glycine_hydroxymethyltransferase_Clo1313_1155 | -
Glycerate kinase | ATP_c + Glycerate_c -> 2 Phospho D glycerate c + ADP_c + H plus c | cytosol | 2.7.1.31, 2.7.1.- | GenBank_glycerate_kinase_Clo1313_2359 | -
Homoserine dehydrogenase  NADH   irreversible | L Aspartate4 semialdehyde c + H plus c + NADH_c -> L Homoserine c + NAD_c | cytosol | 1.1.1.3 | GenBank_homoserine_dehydrogenase_Clo1313_1938 or GenBank_homoserine_dehydrogenase_Clo1313_0872 | -

Genes: GenBank_8__amino__7__oxononanoate_synthase_Clo1313_2210, GenBank_Glycine_hydroxymethyltransferase_Clo1313_1155, GenBank_homoserine_dehydrogenase_Clo1313_1938, GenBank_homoserine_dehydrogenase_Clo1313_0872, GenBank_glycerate_kinase_Clo1313_2359

Subsystem: Glycine and Serine Metabolism